One subsystem of SRR9220047.asm1 (Gibbons-Lab/2021_microbiome_course_data), a genome-scale metabolic model of an organism or community that the file does not name: 51 reactions and 21 genes.
The model file names no subsystems; reactions are grouped by the subsystem or pathway that their identifiers have in BiGG, VMH, KEGG or MetaCyc, so a group may be only a fragment of its pathway.

- 3-Methyl-2-oxobutanoate + H+ + NADH <=> 2 hydroxy 3 methyl butanoate + NAD+ in the cytosol. 2 hydroxy 3 methylbutanoate dehydrogenase, encoded by k141_16_2.
- (S)-3-Methyl-2-oxopentanoate + H+ + NADH <=> 2 hydroxy 3 methyl pentanoate + NAD+ in the cytosol. 2 hydroxy 3 methylpentanoate dehydrogenase, encoded by k141_16_2.
- 2 methylbutyraldehyde + H2O + NAD+ <=> 2 methyl butanoic acid + 2 H+ + NADH in the cytosol. 2 methylbutanal dehydrogenase acid forming, no gene assigned.
- (S)-2-Acetolactate + Thiamine diphosphate <=> Hydroxy ethyl Thiamin diphosphate + Pyruvate in the cytosol. Acetolactate synthase (EC 2.2.1.6), encoded by k141_12_3.
- O-Acetyl-L-serine + Reduced thioredoxin + Thiosulfate => Acetate + L-Cysteine + Sulfite + Oxidized thioredoxin + H+ in the cytosol. O3-Acetyl-L-serine acetate-lyase (adding hydrogen sulfide), encoded by k141_173_49.
- 2-Oxoglutarate + L-Cysteine => L-Glutamate + Mercaptopyruvate in the cytosol. Aspartate transaminase, encoded by k141_193_29.
- Ala L glu L + H2O <=> L-Alanine + L-Glutamate in the cytosol. Aminopeptidase, encoded by k141_178_30.
- Ala-Gln + H2O <=> L-Alanine + L-Glutamine in the cytosol. Aminopeptidase, encoded by k141_178_30.
- Ala L asp L + H2O <=> L-Alanine + L-Aspartate in the cytosol. Aminopeptidase, encoded by k141_178_30.
- H2O + H+ + Met L ala L C8H16N2O3S <=> L-Alanine + L-Methionine in the cytosol. Aminopeptidase, encoded by k141_178_30.
- Ala-L-Thr-L + H2O <=> L-Alanine + L-Threonine in the cytosol. Aminopeptidase, encoded by k141_178_30.
- L-alanylglycine + H2O <=> L-Alanine + Glycine in the cytosol. Aminopeptidase, encoded by k141_178_30.
- Ala-Leu + H2O <=> L-Alanine + L-Leucine in the cytosol. Aminopeptidase, encoded by k141_178_30.
- Ala-His + H2O <=> L-Alanine + L-Histidine in the cytosol. Aminopeptidase, encoded by k141_178_30.
- Gly-Leu + H2O <=> Glycine + L-Leucine + H+ in the cytosol. Gly-Leu aminopeptidase, encoded by k141_178_30.
- Gly asn L + H2O <=> L-Asparagine + Glycine in the cytosol. Aminopeptidase, encoded by k141_178_30.
- Gly asp L + H2O <=> L-Aspartate + Glycine in the cytosol. Aminopeptidase, encoded by k141_178_30.
- L-Aspartate + ATP + L-Citrulline => AMP + N(omega)-(L-Arginino)succinate + Diphosphate + H+ in the cytosol. Argininosuccinate synthase, reversible, encoded by k141_192_33.
- L-Arogenate + Oxaloacetate <=> L-Aspartate + Prephenate + H+ in the cytosol. L-Aspartate 2-oxoglutarate aminotransferase, no gene assigned.
- Gly-Gln + H2O <=> L-Glutamine + Glycine in the cytosol. Aminopeptidase, encoded by k141_178_30.
- 2 ATP + L-Glutamine + H2O + Bicarbonate => 2 ADP + Carbamoyl phosphate + L-Glutamate + 2 H+ + Phosphate in the cytosol. Carbamoyl-phosphate synthase (glutamine-hydrolysing), encoded by k141_173_8 and k141_173_9.
- Carbamoyl phosphate + Ornithine <=> L-Citrulline + H+ + Phosphate in the cytosol. Ornithine carbamoyltransferase, encoded by k141_140_36.
- Gly glu L + H2O <=> L-Glutamate + Glycine in the cytosol. Aminopeptidase, encoded by k141_178_30.
- N2-Acetyl-L-ornithine + L-Glutamate <=> N-Acetyl-L-glutamate + Ornithine in the cytosol. Ornithine transacetylase (EC 2.3.1.35), no gene assigned.
- Gly-Met + H2O <=> Glycine + L-Methionine in the cytosol. Aminopeptidase, encoded by k141_178_30.
- Gly-Cys + H2O <=> L-Cysteine + Glycine + H+ in the cytosol. Gly-Cys aminopeptidase, encoded by k141_178_30.
- Gly-Phe + H2O <=> Glycine + L-Phenylalanine + H+ in the cytosol. Gly-Phe aminopeptidase, encoded by k141_178_30.
- Gly-Tyr + H2O <=> Glycine + L-Tyrosine + H+ in the cytosol. Gly-Try aminopeptidase, encoded by k141_178_30.
- H2O + L-Threonine O-3-phosphate <=> Phosphate + L-Threonine in the cytosol. Phospho-threonine phosphatase, encoded by k141_124_11.
- Gly pro L C7H12N2O3 + H2O => Glycine + H+ + L-Proline in the cytosol. Aminopeptidase, encoded by k141_178_30.
- H2O + Proline-histidine-glutamine tripeptide => L-Glutamate + L-Histidine + L-Proline in the cytosol. Aminopeptidase, encoded by k141_178_30.
- H2O + Lysine-glutamine-glycine tripeptide => L-Glutamate + Glycine + L-Lysine in the cytosol. Aminopeptidase, encoded by k141_178_30.
- Glycine-glycine-glutamine tripeptide + H2O => L-Glutamine + 2 Glycine in the cytosol. Aminopeptidase, encoded by k141_178_30.
- H2O + Serine-glutamine-glycine tripeptide => L-Glutamate + Glycine + L-Serine in the cytosol. Aminopeptidase, encoded by k141_178_30.
- 4-Phospho-L-aspartate + NADPH + H+ <=> L-Aspartate 4-semialdehyde + NADP+ + Phosphate in the cytosol. Aspartate-semialdehyde dehydrogenase, encoded by k141_116_12.
- O-Acetyl-L-serine + L-Homocysteine => Acetate + L-Cystathionine + H+ in the cytosol. Cystathionine gamma-lyase, encoded by k141_116_3 and k141_116_4.
- D-Erythrose 4-phosphate + H2O + Phosphoenolpyruvate => 2-Dehydro-3-deoxy-D-arabino-heptonate 7-phosphate + Phosphate in the cytosol. 3-deoxy-D-arabino-heptulosonate 7-phosphate synthetase, encoded by k141_116_28.
- 2-Dehydro-3-deoxy-D-arabino-heptonate 7-phosphate => 3-Dehydroquinate + Phosphate in the cytosol. 3-dehydroquinate synthase, encoded by k141_116_29.
- 2-Methylbutanoyl-CoA + Phosphate => 2 methylbutanoyl p + CoA in the cytosol. 2 oxobutanoyl coa phosphotransacetylation, encoded by k141_175_7.
- 2 methylbutanoyl p + ADP => 2 methyl butanoic acid + ATP in the cytosol. 2 methylbutanoyl p acyl kinase, encoded by k141_127_25.
- Isovaleryl-CoA + Phosphate => CoA + Isovaleryl phosphate in the cytosol. Isovaleryl coa phosphotransacetylation, encoded by k141_175_7.
- ADP + Isovaleryl phosphate => 3 methylbutanoic acid + ATP in the cytosol. Isovaleryl p acyl kinase, encoded by k141_127_25.
- Isobutyryl-CoA + Phosphate => CoA + Isobutyryl phosphate in the cytosol. Isobutyryl phosphotransacetylase, encoded by k141_175_7.
- ADP + Isobutyryl phosphate => 2 methylpropanoic acid + ATP in the cytosol. Isobutyryl p acyl kinase, encoded by k141_127_25.
- 2 methylpropanoic acid [cytosol] + H+ [cytosol] <=> 2 methylpropanoic acid [extracellular space] + H+ [extracellular space]. 2 methylpropanoic acid transport H symport, no gene assigned.
- ATP + Shikimate => ADP + Shikimate 5-phosphate + H+ in the cytosol. Shikimate kinase, encoded by k141_116_33.
- Phosphoenolpyruvate + Shikimate 5-phosphate <=> 5-O-(1-Carboxyvinyl)-3-phosphoshikimate + Phosphate in the cytosol. 3-phosphoshikimate 1-carboxyvinyltransferase, encoded by k141_116_32.
- 5-O-(1-Carboxyvinyl)-3-phosphoshikimate => Chorismate + Phosphate in the cytosol. Chorismate synthase, encoded by k141_116_30.
- H2O + O-Phospho-L-homoserine => Phosphate + L-Threonine in the cytosol. Threonine synthase, encoded by k141_21_18.
- (S)-2-Acetolactate => 2-Oxo-3-hydroxyisovalerate in the cytosol. 2-Acetolactate methylmutase, no gene assigned.
- (R)-2,3-Dihydroxy-3-methylbutanoate + NADP+ <=> 2-Oxo-3-hydroxyisovalerate + H+ + NADPH in the cytosol. (R)-2,3-Dihydroxy-3-methylbutanoate:NADP+ oxidoreductase, no gene assigned.

Subsystem: Amino Acid Metabolism